AGORA2 Serratia rubidaea NBRC 103169: Citric acid cycle
Organism: Serratia rubidaea NBRC 103169
25 reactions and 24 genes.

1. succinate dehyrdogenase (SUCD4), EC 1.3.99.1
   FADH2 + Ubiquinone-8 ⇌ FAD + Ubiquinol-8  (cytosol)
   Genes: ((SR2_RS11810 or SR2_RS21310) and (SR2_RS21315 or SR2_RS11805)) or SR2_RS21300 or SR2_RS21305

2. 3-Carboxy-1-hydroxypropyl-ThPP:lipoamide (3CARLPDH), EC 1.2.4.2
   3-Carboxy-1-hydroxypropyl-ThPP + lipoamide ⇌ S-Succinyldihydrolipoamide + Thiamine diphosphate  (cytosol)
   Genes: SR2_RS21320

3. 2-oxoglutarate dehydrogenase (r0163c), EC 1.2.4.2
   2-Oxoglutarate + H+ + Thiamine diphosphate → 3-Carboxy-1-hydroxypropyl-ThPP + CO2  (cytosol)
   Genes: SR2_RS21320

4. aconitase (half-reaction A, Citrate hydro-lyase) (ACONTa), EC 4.2.1.3
   Citrate ⇌ cis-Aconitate + H2O  (cytosol)
   Genes: SR2_RS17785 or (SR2_RS01855 and unknown gene)

5. aconitase (half-reaction B, Isocitrate hydro-lyase) (ACONTb), EC 4.2.1.3
   cis-Aconitate + H2O ⇌ Isocitrate  (cytosol)
   Genes: SR2_RS17785 or (SR2_RS01855 and unknown gene)

6. isocitrate dehydrogenase NAD irreversible (ICDHxi)
   Isocitrate + NAD+ → 2-Oxoglutarate + CO2 + NADH  (cytosol)

7. Isocitrate Dehydrogenase (NADP) (ICDHy), EC 1.1.1.42
   Isocitrate + NADP+ → 2-Oxoglutarate + CO2 + NADPH  (cytosol)

8. Isocitrate lyase (ICL), EC 4.1.3.1
   Isocitrate → glyoxylate + Succinate  (cytosol)
   Genes: SR2_RS17535

9. succinate dehydrogenase (SUCD1), EC 1.3.5.2
   FAD + Succinate ⇌ FADH2 + Fumarate  (cytosol)
   Genes: SR2_RS21300 or SR2_RS21305 or (unknown gene and (SR2_RS11810 or SR2_RS21310) and (SR2_RS11805 or SR2_RS21315)) or SR2_RS11795 or SR2_RS11800

10. fumarate reductase (FRD2), EC 1.3.99.1
   Fumarate + Menaquinol 8 → Menaquinone 8 + Succinate  (cytosol)
   Genes: (SR2_RS21310 or SR2_RS11810) or (SR2_RS21305 and SR2_RS11800 and SR2_RS21300 and unknown gene and SR2_RS11795 and unknown gene) or ((SR2_RS21310 or SR2_RS11810) and (SR2_RS21315 or SR2_RS11805))

11. Malate dehydrogenase (menaquinone 8 as acceptor) (MDH3), EC 1.1.5.4
   L-malate + Menaquinone 8 → Menaquinol 8 + Oxaloacetate  (cytosol)
   Genes: SR2_RS06815

12. citrate synthase (CS), EC 2.3.3.1, 2.3.3.16, 2.3.3.3
   Acetyl-CoA + H2O + Oxaloacetate → Citrate + CoA + H+  (cytosol)

13. Citrate Lyase (CITL), EC 4.1.3.6
   Citrate → Acetate + Oxaloacetate  (cytosol)
   Genes: SR2_RS09345 or SR2_RS09350 or SR2_RS09340

14. Malate Dehydrogenase (MDH), EC 1.1.1.299, 1.1.1.37
   L-malate + NAD+ ⇌ H+ + NADH + Oxaloacetate  (cytosol)
   Genes: SR2_RS12080

15. Oxaloacetate synthase, reversible (OAASr), EC 2.3.3.1, 2.3.3.3, 4.1.3.7
   Citrate + CoA + H+ ⇌ Acetyl-CoA + H2O + Oxaloacetate  (cytosol)
   Genes: SR2_RS21295

16. phosphoenolpyruvate carboxykinase (PPCK), EC 4.1.1.49
   ATP + Oxaloacetate → ADP + CO2 + Phosphoenolpyruvate  (cytosol)

17. succinate dehydrogenase (irreversible) (SUCDi), EC 1.3.5.2
   Ubiquinone-8 + Succinate → Fumarate + Ubiquinol-8  (cytosol)
   Genes: (SR2_RS11810 or SR2_RS21310) or (SR2_RS21305 and SR2_RS21300 and SR2_RS11800 and unknown gene and SR2_RS11795 and unknown gene) or ((SR2_RS21310 or SR2_RS11810) and (SR2_RS21315 or SR2_RS11805))

18. fumarate reductase (FRD3), EC 1.3.99.1
   2-Demethylmenaquinol 8 + Fumarate → 2-Demethylmenaquinone 8 + Succinate  (cytosol)
   Genes: (SR2_RS21310 or SR2_RS11810) or (SR2_RS11800 and SR2_RS21300 and SR2_RS21305 and unknown genes and SR2_RS11795) or ((SR2_RS21310 or SR2_RS11810) and (SR2_RS21315 or SR2_RS11805))

19. succinyl-CoA synthetase (ADP-forming) (SUCOAS), EC 6.2.1.5
   ATP + CoA + Succinate ⇌ ADP + phosphate + Succinyl-CoA  (cytosol)
   Genes: SR2_RS21335 and SR2_RS21330

20. succinyl-CoA:enzyme N6-(dihydrolipoyl)lysine S-succinyltransferase, irreversible (r0556ci)
   dihydrolipoamide + Succinyl-CoA → S-Succinyldihydrolipoamide + CoA  (cytosol)
   Genes: SR2_RS21325

21. fumarate reductase (FRD7), EC 1.3.99.1
   Fumarate + Ubiquinol-8 → Ubiquinone-8 + Succinate  (cytosol)

22. Fumarase (FUM), EC 4.2.1.2
   Fumarate + H2O ⇌ L-malate  (cytosol)
   Genes: SR2_RS17855 or SR2_RS02030

23. (S)-Malate:FAD oxidoreductase, irreversible (MALFADOi)
   FAD + L-malate → FADH2 + Oxaloacetate  (cytosol)
   Genes: SR2_RS06815

24. Malate dehydrogenase (ubiquinone 8 as acceptor) (MDH2), EC 1.1.5.4
   L-malate + Ubiquinone-8 → Oxaloacetate + Ubiquinol-8  (cytosol)
   Genes: SR2_RS06815

25. malic enzyme (NAD) (ME1), EC 1.1.1.38
   L-malate + NAD+ → CO2 + NADH + Pyruvate  (cytosol)
   Genes: SR2_RS06670

Genes: SR2_RS21320, SR2_RS17785, SR2_RS01855, SR2_RS09345, SR2_RS09350, SR2_RS09340, SR2_RS21310, SR2_RS11810, SR2_RS21305, SR2_RS11800, SR2_RS21300, SR2_RS11795, SR2_RS21315, SR2_RS11805, SR2_RS17855, SR2_RS02030, SR2_RS17535, SR2_RS06815, SR2_RS12080, SR2_RS06670, SR2_RS21295, SR2_RS21335, SR2_RS21330, SR2_RS21325